Pathway: Metabolic pathways - Haemophilus influenzae F3047 (nontypeable) (part 3 of 5)
KEGG pathway hil01100
Organism: Haemophilus influenzae F3047 (nontypeable) (Prokaryotes > Bacteria > other Gammaproteobacteria > Haemophilus)
Genes are placed on KEGG's reference pathway by orthology. The organism may not use every step.

Cysteine biosynthesis, serine => cysteine (module M00021, complete in this genome)
(2) O-Acetyl-L-serine + Hydrogen sulfide <=> L-Cysteine. O-Acetyl-L-serine + Hydrogen sulfide <=> L-Cysteine + Acetate (R00897, EC 2.5.1.47). Catalysed by cysteine synthase: HICON_01860.

Phosphate acetyltransferase-acetate kinase pathway, acetyl-CoA => acetate (module M00579, complete in this genome)
(1) Acetyl-CoA <=> Acetyl phosphate. Acetyl-CoA + Orthophosphate <=> CoA + Acetyl phosphate (R00230, EC 2.3.1.8). Catalysed by phosphate acetyltransferase: HICON_00940.
(2) Acetyl phosphate <=> Acetate. ATP + Acetate <=> ADP + Acetyl phosphate (R00315, EC 2.7.2.1). Catalysed by acetate kinase: HICON_00930.

De novo purine biosynthesis, PRPP + glutamine => IMP (module M00048, partly present)
(1) 5-Phospho-alpha-D-ribose 1-diphosphate + L-Glutamine <=> 5-Phosphoribosylamine. 5-Phosphoribosylamine + Diphosphate + L-Glutamate <=> L-Glutamine + 5-Phospho-alpha-D-ribose 1-diphosphate + H2O (R01072, EC 2.4.2.14). Catalysed by amidophosphoribosyltransferase: HICON_00900.
(2) 5-Phosphoribosylamine <=> 5'-Phosphoribosylglycinamide. ATP + 5-Phosphoribosylamine + Glycine <=> ADP + Orthophosphate + 5'-Phosphoribosylglycinamide (R04144, EC 6.3.4.13). Catalysed by phosphoribosylamine---glycine ligase: HICON_05140.
(3) 5'-Phosphoribosylglycinamide <=> 5'-Phosphoribosyl-N-formylglycinamide. Reaction R04325 or R06974. No gene is listed for this step.
(4) 5'-Phosphoribosyl-N-formylglycinamide <=> 2-(Formamido)-N1-(5'-phosphoribosyl)acetamidine. ATP + 5'-Phosphoribosyl-N-formylglycinamide + L-Glutamine + H2O <=> ADP + Orthophosphate + 2-(Formamido)-N1-(5'-phosphoribosyl)acetamidine + L-Glutamate (R04463, EC 6.3.5.3). Catalysed by phosphoribosylformylglycinamidine synthase: HICON_06470.
(5) 2-(Formamido)-N1-(5'-phosphoribosyl)acetamidine <=> Aminoimidazole ribotide. Reaction R04208. No gene is listed for this step.
(6) Aminoimidazole ribotide <=> 5-Carboxyamino-1-(5-phospho-D-ribosyl)imidazole. ATP + Aminoimidazole ribotide + HCO3- <=> ADP + Orthophosphate + 5-Carboxyamino-1-(5-phospho-D-ribosyl)imidazole (R07404, EC 6.3.4.18). Catalysed by 5-(carboxyamino)imidazole ribonucleotide synthase: HICON_00510.
(7) 5-Carboxyamino-1-(5-phospho-D-ribosyl)imidazole <=> 1-(5-Phospho-D-ribosyl)-5-amino-4-imidazolecarboxylate (R07405, EC 5.4.99.18). Catalysed by 5-(carboxyamino)imidazole ribonucleotide mutase: HICON_00500.
(8) 1-(5-Phospho-D-ribosyl)-5-amino-4-imidazolecarboxylate <=> 1-(5'-Phosphoribosyl)-5-amino-4-(N-succinocarboxamide)-imidazole. ATP + 1-(5-Phospho-D-ribosyl)-5-amino-4-imidazolecarboxylate + L-Aspartate <=> ADP + Orthophosphate + 1-(5'-Phosphoribosyl)-5-amino-4-(N-succinocarboxamide)-imidazole (R04591, EC 6.3.2.6). Catalysed by phosphoribosylaminoimidazole-succinocarboxamide synthase: HICON_13660.
(9) 1-(5'-Phosphoribosyl)-5-amino-4-(N-succinocarboxamide)-imidazole <=> 1-(5'-Phosphoribosyl)-5-amino-4-imidazolecarboxamide. 1-(5'-Phosphoribosyl)-5-amino-4-(N-succinocarboxamide)-imidazole <=> Fumarate + 1-(5'-Phosphoribosyl)-5-amino-4-imidazolecarboxamide (R04559, EC 4.3.2.2). Catalysed by adenylosuccinate lyase: HICON_07590.
(10) 1-(5'-Phosphoribosyl)-5-amino-4-imidazolecarboxamide <=> 1-(5'-Phosphoribosyl)-5-formamido-4-imidazolecarboxamide. 10-Formyltetrahydrofolate + 1-(5'-Phosphoribosyl)-5-amino-4-imidazolecarboxamide <=> Tetrahydrofolate + 1-(5'-Phosphoribosyl)-5-formamido-4-imidazolecarboxamide (R04560, EC 2.1.2.3). Catalysed by phosphoribosylaminoimidazolecarboxamide formyltransferase / IMP cyclohydrolase: HICON_05150.
(11) 1-(5'-Phosphoribosyl)-5-formamido-4-imidazolecarboxamide <=> IMP. IMP + H2O <=> 1-(5'-Phosphoribosyl)-5-formamido-4-imidazolecarboxamide (R01127, EC 3.5.4.10). Catalysed by phosphoribosylaminoimidazolecarboxamide formyltransferase / IMP cyclohydrolase: HICON_05150.

Glycolysis (Embden-Meyerhof pathway), glucose => pyruvate (module M00001, partly present)
(1) alpha-D-Glucose <=> alpha-D-Glucose 6-phosphate. Reaction R01786 or R02189 or R09085. No gene is listed for this step.
(2) alpha-D-Glucose 6-phosphate <=> D-Fructose 6-phosphate. Reaction R13199 (HICON_00110), as in step 9 of module M00004.
(3) D-Fructose 6-phosphate <=> D-Fructose 1,6-bisphosphate. ATP + D-Fructose 6-phosphate <=> ADP + D-Fructose 1,6-bisphosphate (R00756, EC 2.7.1.11). Catalysed by 6-phosphofructokinase 1: HICON_04180.
(4) D-Fructose 1,6-bisphosphate <=> Glycerone phosphate + D-Glyceraldehyde 3-phosphate. Reaction R01068 (HICON_08950), as in step 7 of module M00003.
(5) Glycerone phosphate <=> D-Glyceraldehyde 3-phosphate. Reaction R01015 (HICON_08100), as in step 6 of module M00003.
(6) D-Glyceraldehyde 3-phosphate <=> 3-Phospho-D-glyceroyl phosphate. Reaction R01061 (HICON_02840), as in step 5 of module M00003.
(7) 3-Phospho-D-glyceroyl phosphate <=> 3-Phospho-D-glycerate. Reaction R01512 (HICON_08940), as in step 4 of module M00003.
(8) 3-Phospho-D-glycerate <=> 2-Phospho-D-glycerate. Reaction R01518 (HICON_06430), as in step 3 of module M00003.
(9) 2-Phospho-D-glycerate <=> Phosphoenolpyruvate. Reaction R00658 (HICON_04680), as in step 2 of module M00003.
(10) Phosphoenolpyruvate <=> Pyruvate. ATP + Pyruvate <=> ADP + Phosphoenolpyruvate (R00200, EC 2.7.1.40). Catalysed by pyruvate kinase: HICON_00080.

Lysine biosynthesis, succinyl-DAP pathway, aspartate => lysine (module M00016, partly present)
(1) L-Aspartate <=> 4-Phospho-L-aspartate. Reaction R00480 (HICON_03620), as in step 1 of module M00017.
(2) 4-Phospho-L-aspartate <=> L-Aspartate 4-semialdehyde. Reaction R02291 (HICON_07510), as in step 2 of module M00017.
(3) L-Aspartate 4-semialdehyde <=> (2S,4S)-4-Hydroxy-2,3,4,5-tetrahydrodipicolinate. L-Aspartate 4-semialdehyde + Pyruvate <=> (2S,4S)-4-Hydroxy-2,3,4,5-tetrahydrodipicolinate + H2O (R10147, EC 4.3.3.7). Catalysed by 4-hydroxy-tetrahydrodipicolinate synthase: HICON_12180.
(4) (2S,4S)-4-Hydroxy-2,3,4,5-tetrahydrodipicolinate <=> 2,3,4,5-Tetrahydrodipicolinate. 2,3,4,5-Tetrahydrodipicolinate + NAD+ + H2O <=> (2S,4S)-4-Hydroxy-2,3,4,5-tetrahydrodipicolinate + NADH + H+ (R04198, EC 1.17.1.8). Catalysed by 4-hydroxy-tetrahydrodipicolinate reductase: HICON_17840. Alternatively: 2,3,4,5-Tetrahydrodipicolinate + NADP+ + H2O <=> (2S,4S)-4-Hydroxy-2,3,4,5-tetrahydrodipicolinate + NADPH + H+ (R04199, EC 1.17.1.8). Catalysed by 4-hydroxy-tetrahydrodipicolinate reductase: HICON_17840.
(5) 2,3,4,5-Tetrahydrodipicolinate <=> N-Succinyl-2-L-amino-6-oxoheptanedioate. Succinyl-CoA + 2,3,4,5-Tetrahydrodipicolinate + H2O <=> CoA + N-Succinyl-2-L-amino-6-oxoheptanedioate (R04365, EC 2.3.1.117). Catalysed by 2,3,4,5-tetrahydropyridine-2,6-dicarboxylate N-succinyltransferase: HICON_00670.
(6) N-Succinyl-2-L-amino-6-oxoheptanedioate <=> N-Succinyl-LL-2,6-diaminoheptanedioate. Reaction R04475. No gene is listed for this step.
(7) N-Succinyl-LL-2,6-diaminoheptanedioate <=> LL-2,6-Diaminoheptanedioate. N-Succinyl-LL-2,6-diaminoheptanedioate + H2O <=> Succinate + LL-2,6-Diaminoheptanedioate (R02734, EC 3.5.1.18). Catalysed by succinyl-diaminopimelate desuccinylase: HICON_03750.
(8) LL-2,6-Diaminoheptanedioate <=> meso-2,6-Diaminoheptanedioate (R02735, EC 5.1.1.7). Catalysed by diaminopimelate epimerase: HICON_06490.
(9) meso-2,6-Diaminoheptanedioate <=> L-Lysine. meso-2,6-Diaminoheptanedioate <=> L-Lysine + CO2 (R00451, EC 4.1.1.20). Catalysed by diaminopimelate decarboxylase: HICON_06700.

Riboflavin biosynthesis, plants and bacteria, GTP => riboflavin/FMN/FAD (module M00125, partly present)
(1) GTP <=> 2,5-Diamino-6-(5-phospho-D-ribosylamino)pyrimidin-4(3H)-one. GTP + 4 H2O <=> Formate + 2,5-Diamino-6-(5-phospho-D-ribosylamino)pyrimidin-4(3H)-one + 2 Orthophosphate (R00425, EC 3.5.4.25). Catalysed by GTP cyclohydrolase II: HICON_12640.
(2) 2,5-Diamino-6-(5-phospho-D-ribosylamino)pyrimidin-4(3H)-one <=> 5-Amino-6-(5'-phosphoribosylamino)uracil. 2,5-Diamino-6-(5-phospho-D-ribosylamino)pyrimidin-4(3H)-one + H2O <=> 5-Amino-6-(5'-phosphoribosylamino)uracil + Ammonia (R03459, EC 3.5.4.26). Catalysed by diaminohydroxyphosphoribosylaminopyrimidine deaminase / 5-amino-6-(5-phosphoribosylamino)uracil reductase: HICON_04560.
(3) 5-Amino-6-(5'-phosphoribosylamino)uracil <=> 5-Amino-6-(5'-phospho-D-ribitylamino)uracil. 5-Amino-6-(5'-phospho-D-ribitylamino)uracil + NADP+ <=> 5-Amino-6-(5'-phosphoribosylamino)uracil + NADPH + H+ (R03458, EC 1.1.1.193). Catalysed by diaminohydroxyphosphoribosylaminopyrimidine deaminase / 5-amino-6-(5-phosphoribosylamino)uracil reductase: HICON_04560.
(4) 5-Amino-6-(5'-phospho-D-ribitylamino)uracil <=> 5-Amino-6-(1-D-ribitylamino)uracil. Reaction R07280. No gene is listed for this step.
(5) New starting compound: D-Ribulose 5-phosphate <=> L-3,4-Dihydroxybutan-2-one 4-phosphate. D-Ribulose 5-phosphate <=> L-3,4-Dihydroxybutan-2-one 4-phosphate + Formate (R07281, EC 4.1.99.12). Catalysed by 3,4-dihydroxy 2-butanone 4-phosphate synthase: HICON_06360.
(6) 5-Amino-6-(1-D-ribitylamino)uracil + L-3,4-Dihydroxybutan-2-one 4-phosphate <=> 6,7-Dimethyl-8-(D-ribityl)lumazine. 5-Amino-6-(1-D-ribitylamino)uracil + L-3,4-Dihydroxybutan-2-one 4-phosphate <=> 6,7-Dimethyl-8-(D-ribityl)lumazine + 2 H2O + Orthophosphate (R04457, EC 2.5.1.78). Catalysed by 6,7-dimethyl-8-ribityllumazine synthase: HICON_17890.
(7) 6,7-Dimethyl-8-(D-ribityl)lumazine <=> Riboflavin. 2 6,7-Dimethyl-8-(D-ribityl)lumazine <=> Riboflavin + 5-Amino-6-(1-D-ribitylamino)uracil (R00066, EC 2.5.1.9). Catalysed by riboflavin synthase: HICON_00430.
(8) Riboflavin <=> FMN. ATP + Riboflavin <=> ADP + FMN (R00549, EC 2.7.1.26). Catalysed by riboflavin kinase / FMN adenylyltransferase: HICON_04360.
(9) FMN <=> FAD. ATP + FMN <=> Diphosphate + FAD (R00161, EC 2.7.7.2). Catalysed by riboflavin kinase / FMN adenylyltransferase: HICON_04360.

Menaquinone biosynthesis, chorismate (+ polyprenyl-PP) => menaquinol (module M00116, partly present)
(1) Chorismate <=> Isochorismate (R01717, EC 5.4.4.2). Catalysed by menaquinone-specific isochorismate synthase: HICON_11900.
(2) Isochorismate <=> 2-Succinyl-5-enolpyruvyl-6-hydroxy-3-cyclohexene-1-carboxylate. Isochorismate + 2-Oxoglutarate <=> 2-Succinyl-5-enolpyruvyl-6-hydroxy-3-cyclohexene-1-carboxylate + CO2 (R08165, EC 2.2.1.9). Catalysed by 2-succinyl-5-enolpyruvyl-6-hydroxy-3-cyclohexene-1-carboxylate synthase: HICON_11910.
(3) 2-Succinyl-5-enolpyruvyl-6-hydroxy-3-cyclohexene-1-carboxylate <=> (1R,6R)-6-Hydroxy-2-succinylcyclohexa-2,4-diene-1-carboxylate. 2-Succinyl-5-enolpyruvyl-6-hydroxy-3-cyclohexene-1-carboxylate <=> (1R,6R)-6-Hydroxy-2-succinylcyclohexa-2,4-diene-1-carboxylate + Pyruvate (R08166, EC 4.2.99.20). Catalysed by 2-succinyl-6-hydroxy-2,4-cyclohexadiene-1-carboxylate synthase: HICON_11920.
(4) (1R,6R)-6-Hydroxy-2-succinylcyclohexa-2,4-diene-1-carboxylate <=> 2-Succinylbenzoate. 2-Succinylbenzoate + H2O <=> (1R,6R)-6-Hydroxy-2-succinylcyclohexa-2,4-diene-1-carboxylate (R04031, EC 4.2.1.113). Catalysed by o-succinylbenzoate synthase: HICON_04310.
(5) 2-Succinylbenzoate <=> 2-Succinylbenzoyl-CoA. ATP + 2-Succinylbenzoate + CoA <=> AMP + Diphosphate + 2-Succinylbenzoyl-CoA (R04030, EC 6.2.1.26). Catalysed by o-succinylbenzoate---CoA ligase: HICON_12810.
(6) 2-Succinylbenzoyl-CoA <=> 1,4-Dihydroxy-2-naphthoyl-CoA. 2-Succinylbenzoyl-CoA <=> 1,4-Dihydroxy-2-naphthoyl-CoA + H2O (R07263, EC 4.1.3.36). Catalysed by naphthoate synthase: HICON_04320.
(7) 1,4-Dihydroxy-2-naphthoyl-CoA <=> 1,4-Dihydroxy-2-naphthoate. 1,4-Dihydroxy-2-naphthoyl-CoA + H2O <=> 1,4-Dihydroxy-2-naphthoate + CoA (R07262, EC 3.1.2.28). Catalysed by 1,4-dihydroxy-2-naphthoyl-CoA hydrolase: HICON_01320.
(8) 1,4-Dihydroxy-2-naphthoate + all-trans-Polyprenyl diphosphate <=> Demethylmenaquinol. all-trans-Polyprenyl diphosphate + 1,4-Dihydroxy-2-naphthoate <=> Demethylmenaquinol + Diphosphate + CO2 (R10757, EC 2.5.1.74). Catalysed by 1,4-dihydroxy-2-naphthoate polyprenyltransferase: HICON_09080.
(9) Demethylmenaquinol <=> Menaquinol. Reaction R09736. No gene is listed for this step.

C5 isoprenoid biosynthesis, non-mevalonate pathway (module M00096, partly present)
(1) D-Glyceraldehyde 3-phosphate + Pyruvate <=> 1-Deoxy-D-xylulose 5-phosphate. Pyruvate + D-Glyceraldehyde 3-phosphate <=> 1-Deoxy-D-xylulose 5-phosphate + CO2 (R05636, EC 2.2.1.7). Catalysed by 1-deoxy-D-xylulose-5-phosphate synthase: HICON_17360.
(2) 1-Deoxy-D-xylulose 5-phosphate <=> 2-C-Methyl-D-erythritol 4-phosphate. 2-C-Methyl-D-erythritol 4-phosphate + NADP+ <=> 1-Deoxy-D-xylulose 5-phosphate + NADPH + H+ (R05688, EC 1.1.1.267). Catalysed by 1-deoxy-D-xylulose-5-phosphate reductoisomerase: HICON_05970.
(3) 2-C-Methyl-D-erythritol 4-phosphate <=> 4-(Cytidine 5'-diphospho)-2-C-methyl-D-erythritol. 2-C-Methyl-D-erythritol 4-phosphate + CTP <=> 4-(Cytidine 5'-diphospho)-2-C-methyl-D-erythritol + Diphosphate (R05633, EC 2.7.7.60). Catalysed by 2-C-methyl-D-erythritol 4-phosphate cytidylyltransferase: HICON_08170.
(4) 4-(Cytidine 5'-diphospho)-2-C-methyl-D-erythritol <=> 2-Phospho-4-(cytidine 5'-diphospho)-2-C-methyl-D-erythritol. 4-(Cytidine 5'-diphospho)-2-C-methyl-D-erythritol + ATP <=> 2-Phospho-4-(cytidine 5'-diphospho)-2-C-methyl-D-erythritol + ADP (R05634, EC 2.7.1.148). Catalysed by 4-diphosphocytidyl-2-C-methyl-D-erythritol kinase: HICON_00380.
(5) 2-Phospho-4-(cytidine 5'-diphospho)-2-C-methyl-D-erythritol <=> 2-C-Methyl-D-erythritol 2,4-cyclodiphosphate. 2-Phospho-4-(cytidine 5'-diphospho)-2-C-methyl-D-erythritol <=> 2-C-Methyl-D-erythritol 2,4-cyclodiphosphate + CMP (R05637, EC 4.6.1.12). Catalysed by 2-C-methyl-D-erythritol 2,4-cyclodiphosphate synthase: HICON_08180.
(6) 2-C-Methyl-D-erythritol 2,4-cyclodiphosphate <=> 1-Hydroxy-2-methyl-2-butenyl 4-diphosphate. 2-C-Methyl-D-erythritol 2,4-cyclodiphosphate + 2 Reduced ferredoxin <=> 1-Hydroxy-2-methyl-2-butenyl 4-diphosphate + H2O + 2 Oxidized ferredoxin (R08689, EC 1.17.7.1). Catalysed by (E)-4-hydroxy-3-methylbut-2-enyl-diphosphate synthase: HICON_11090. Alternatively: 1-Hydroxy-2-methyl-2-butenyl 4-diphosphate + H2O + Oxidized flavodoxin <=> 2-C-Methyl-D-erythritol 2,4-cyclodiphosphate + Reduced flavodoxin (R10859, EC 1.17.7.3). Catalysed by (E)-4-hydroxy-3-methylbut-2-enyl-diphosphate synthase: HICON_11090.
(7) 1-Hydroxy-2-methyl-2-butenyl 4-diphosphate <=> Isopentenyl diphosphate. 1-Hydroxy-2-methyl-2-butenyl 4-diphosphate + 2 Reduced ferredoxin + 2 H+ <=> Isopentenyl diphosphate + 2 Oxidized ferredoxin + H2O (R05884, EC 1.17.7.4). Catalysed by 4-hydroxy-3-methylbut-2-en-1-yl diphosphate reductase: HICON_03950.
(8) Isopentenyl diphosphate <=> Dimethylallyl diphosphate. Reaction R01123. No gene is listed for this step.

Formaldehyde assimilation, serine pathway (module M00346, partly present)
(1) Glycine <=> L-Serine. 5,10-Methylenetetrahydrofolate + Glycine + H2O <=> Tetrahydrofolate + L-Serine (R00945, EC 2.1.2.1). Catalysed by glycine hydroxymethyltransferase: HICON_05130.
(2) L-Serine <=> Hydroxypyruvate. Reaction R00588. No gene is listed for this step.
(3) Hydroxypyruvate <=> D-Glycerate. D-Glycerate + NAD+ <=> Hydroxypyruvate + NADH + H+ (R01388, EC 1.1.1.29). Catalysed by glycerate dehydrogenase: HICON_16220.
(4) D-Glycerate <=> 2-Phospho-D-glycerate. D-Glycerate + ATP <=> 2-Phospho-D-glycerate + ADP (R08572, EC 2.7.1.165). Catalysed by glycerate 2-kinase: HICON_03640.
(5) 2-Phospho-D-glycerate <=> Phosphoenolpyruvate. Reaction R00658 (HICON_04680), as in step 2 of module M00003.
(6) Phosphoenolpyruvate <=> Oxaloacetate. Orthophosphate + Oxaloacetate <=> H2O + Phosphoenolpyruvate + CO2 (R00345, EC 4.1.1.31). Catalysed by phosphoenolpyruvate carboxylase: HICON_00690.
(7) Oxaloacetate <=> (S)-Malate. Reaction R00342 (HICON_00870), as in step 7 of module M00011.
(8) (S)-Malate <=> L-Malyl-CoA. Reaction R01256. No gene is listed for this step.
(9) L-Malyl-CoA <=> Glyoxylate. Reaction R00473. No gene is listed for this step.
(10) Glyoxylate <=> Glycine. Reaction R00588. No gene is listed for this step.

Adenine ribonucleotide degradation, AMP => Urate (module M00958, partly present)
(1) AMP <=> IMP. Reaction R00181. No gene is listed for this step.
(2) IMP <=> Inosine. IMP + H2O <=> Inosine + Orthophosphate (R01126, EC 3.1.3.5). Catalysed by 5'/3'-nucleotidase: HICON_07920; 5'-nucleotidase / UDP-sugar diphosphatase: HICON_12690.
(3) From the substrate of step 1: AMP <=> Adenosine. AMP + H2O <=> Adenosine + Orthophosphate (R00183, EC 3.1.3.5). Catalysed by 5'/3'-nucleotidase: HICON_07920; 5'-nucleotidase / UDP-sugar diphosphatase: HICON_12690.
(4) Adenosine <=> Inosine. Adenosine + H2O <=> Inosine + Ammonia (R01560, EC 3.5.4.4). Catalysed by purine-nucleoside/S-methyl-5'-thioadenosine phosphorylase / adenosine deaminase: HICON_13000.
(5) Inosine <=> Hypoxanthine. Inosine + Orthophosphate <=> Hypoxanthine + alpha-D-Ribose 1-phosphate (R01863, EC 2.4.2.1). Catalysed by purine-nucleoside phosphorylase: HICON_09010; purine-nucleoside/S-methyl-5'-thioadenosine phosphorylase / adenosine deaminase: HICON_13000.
(6) Hypoxanthine <=> Xanthine. Reaction R01768 or R01769. No gene is listed for this step.
(7) Xanthine <=> Urate. Reaction R02103 or R02107. No gene is listed for this step.

Phenylalanine biosynthesis, chorismate => phenylpyruvate => phenylalanine (module M00024, partly present)
(1) Chorismate <=> Prephenate (R01715, EC 5.4.99.5). Catalysed by chorismate mutase / prephenate dehydratase: HICON_01540; chorismate mutase / prephenate dehydrogenase: HICON_18030.
(2) Prephenate <=> Phenylpyruvate. Prephenate <=> Phenylpyruvate + H2O + CO2 (R01373, EC 4.2.1.51). Catalysed by chorismate mutase / prephenate dehydratase: HICON_01540.
(3) Phenylpyruvate <=> L-Phenylalanine. L-Phenylalanine + 2-Oxoglutarate <=> Phenylpyruvate + L-Glutamate (R00694, EC 2.6.1.1, 2.6.1.9). Catalysed by aspartate aminotransferase: HICON_00520; histidinol-phosphate aminotransferase: HICON_01280, HICON_09440.

Tyrosine biosynthesis, chorismate => HPP => tyrosine (module M00025, partly present)
(1) Chorismate <=> Prephenate. Reaction R01715 (HICON_01540, HICON_18030), as in step 1 of module M00024.
(2) Prephenate <=> 3-(4-Hydroxyphenyl)pyruvate. Prephenate + NAD+ <=> 3-(4-Hydroxyphenyl)pyruvate + CO2 + NADH + H+ (R01728, EC 1.3.1.12). Catalysed by chorismate mutase / prephenate dehydrogenase: HICON_18030.
(3) 3-(4-Hydroxyphenyl)pyruvate <=> L-Tyrosine. L-Tyrosine + 2-Oxoglutarate <=> 3-(4-Hydroxyphenyl)pyruvate + L-Glutamate (R00734, EC 2.6.1.1, 2.6.1.9). Catalysed by aspartate aminotransferase: HICON_00520; histidinol-phosphate aminotransferase: HICON_01280, HICON_09440.

De novo pyrimidine biosynthesis, glutamine (+ PRPP) => UMP (module M00051, partly present)
(1) L-Glutamine <=> Carbamoyl phosphate. Reaction R00575. No gene is listed for this step.
(2) Carbamoyl phosphate <=> N-Carbamoyl-L-aspartate. Reaction R01397. No gene is listed for this step.
(3) N-Carbamoyl-L-aspartate <=> (S)-Dihydroorotate. Reaction R01993. No gene is listed for this step.
(4) (S)-Dihydroorotate <=> Orotate. (S)-Dihydroorotate + Quinone <=> Orotate + Hydroquinone (R01868, EC 1.3.5.2). Catalysed by dihydroorotate dehydrogenase: HICON_17180.
(5) Orotate + 5-Phospho-alpha-D-ribose 1-diphosphate <=> Orotidine 5'-phosphate. Orotidine 5'-phosphate + Diphosphate <=> Orotate + 5-Phospho-alpha-D-ribose 1-diphosphate (R01870, EC 2.4.2.10). Catalysed by orotate phosphoribosyltransferase: HICON_12010.
(6) Orotidine 5'-phosphate <=> UMP. Orotidine 5'-phosphate <=> UMP + CO2 (R00965, EC 4.1.1.23). Catalysed by orotidine-5'-phosphate decarboxylase: HICON_14580.

C1-unit interconversion, prokaryotes (module M00140, partly present)
(1) Tetrahydrofolate <=> 5,10-Methylenetetrahydrofolate. Reaction R00945 (HICON_05130), as in step 1 of module M00346.
(2) 5,10-Methylenetetrahydrofolate <=> 5,10-Methenyltetrahydrofolate. 5,10-Methylenetetrahydrofolate + NADP+ <=> 5,10-Methenyltetrahydrofolate + NADPH (R01220, EC 1.5.1.5). Catalysed by methylenetetrahydrofolate dehydrogenase (NADP+) / methenyltetrahydrofolate cyclohydrolase: HICON_06890.
(3) 5,10-Methenyltetrahydrofolate <=> 10-Formyltetrahydrofolate. 5,10-Methenyltetrahydrofolate + H2O <=> 10-Formyltetrahydrofolate + H+ (R01655, EC 3.5.4.9). Catalysed by methylenetetrahydrofolate dehydrogenase (NADP+) / methenyltetrahydrofolate cyclohydrolase: HICON_06890.
(4) 10-Formyltetrahydrofolate <=> Tetrahydrofolate. Reaction R00943. No gene is listed for this step.

Isoleucine biosynthesis, pyruvate => 2-oxobutanoate (module M00535, partly present)
(1) Pyruvate <=> (R)-2-Methylmalate. Reaction R07399. No gene is listed for this step.
(2) (R)-2-Methylmalate <=> 2-Methylmaleate. (R)-2-Methylmalate <=> 2-Methylmaleate + H2O (R03896, EC 4.2.1.35). Catalysed by 3-isopropylmalate/(R)-2-methylmalate dehydratase large subunit: HICON_04120; 3-isopropylmalate/(R)-2-methylmalate dehydratase small subunit: HICON_04110.
(3) 2-Methylmaleate <=> D-erythro-3-Methylmalate. 2-Methylmaleate + H2O <=> D-erythro-3-Methylmalate (R03898, EC 4.2.1.35). Catalysed by 3-isopropylmalate/(R)-2-methylmalate dehydratase large subunit: HICON_04120; 3-isopropylmalate/(R)-2-methylmalate dehydratase small subunit: HICON_04110.
(4) D-erythro-3-Methylmalate <=> 2-Oxobutanoate. 2-Oxobutanoate + CO2 + NADH + H+ <=> D-erythro-3-Methylmalate + NAD+ (R00994, EC 1.1.1.85). Catalysed by 3-isopropylmalate dehydrogenase: HICON_04130.

Dissimilatory nitrate reduction, nitrate => ammonia (module M00530, partly present)
(1) Nitrate <=> Nitrite. Nitrite + Acceptor + H2O <=> Nitrate + Reduced acceptor (R00798, EC 1.7.99.-). Catalysed by nitrate reductase (cytochrome): HICON_11300; nitrate reductase (cytochrome), electron transfer subunit: HICON_11270. Alternatively: 2 Ferrocytochrome + Nitrate <=> 2 Ferricytochrome + Nitrite + H2O (R03071, EC 1.9.6.1). Catalysed by nitrate reductase (cytochrome): HICON_11300.
(2) Nitrite <=> Ammonia. Ammonia + 2 H2O + 6 Ferricytochrome c <=> Nitrite + 6 Ferrocytochrome c + 6 H+ (R05712, EC 1.7.2.2). Catalysed by nitrite reductase (cytochrome c-552): HICON_02180.

Cysteine biosynthesis, methionine => cysteine (module M00609, partly present)
(1) L-Methionine <=> S-Adenosyl-L-methionine. Orthophosphate + Diphosphate + S-Adenosyl-L-methionine <=> ATP + L-Methionine + H2O (R00177, EC 2.5.1.6). Catalysed by S-adenosylmethionine synthetase: HICON_01220.
(2) S-Adenosyl-L-methionine <=> S-Adenosyl-L-homocysteine. Reaction R10404. No gene is listed for this step.
(3) S-Adenosyl-L-homocysteine <=> S-Ribosyl-L-homocysteine. S-Adenosyl-L-homocysteine + H2O <=> S-Ribosyl-L-homocysteine + Adenine (R00194, EC 3.2.2.9). Catalysed by adenosylhomocysteine nucleosidase: HICON_00810.
(4) S-Ribosyl-L-homocysteine <=> L-Homocysteine. S-Ribosyl-L-homocysteine <=> (S)-4,5-Dihydroxypentane-2,3-dione + L-Homocysteine (R01291, EC 4.4.1.21). Catalysed by S-ribosylhomocysteine lyase: HICON_09240.
(5) L-Homocysteine <=> L-Cystathionine. Reaction R10305. No gene is listed for this step.
(6) L-Cystathionine <=> L-Cysteine. Reaction R01001. No gene is listed for this step.

Thiamine biosynthesis, archaea, AIR (+ NAD+) => TMP/TPP (module M00896, partly present)
(1) Glycine + NAD+ <=> ADP-5-ethyl-4-methylthiazole-2-carboxylate. Reaction R12026. No gene is listed for this step.
(2) ADP-5-ethyl-4-methylthiazole-2-carboxylate <=> 2-(2-Carboxy-4-methylthiazol-5-yl)ethyl phosphate. Reaction R10711. No gene is listed for this step.
(3) New starting compound: Aminoimidazole ribotide <=> 4-Amino-2-methyl-5-(phosphooxymethyl)pyrimidine. Reaction R03472. No gene is listed for this step.
(4) 4-Amino-2-methyl-5-(phosphooxymethyl)pyrimidine <=> 4-Amino-5-hydroxymethyl-2-methylpyrimidine diphosphate. Reaction R04509 (HICON_09980), as in step 3 of module M00899.
(5) 4-Amino-5-hydroxymethyl-2-methylpyrimidine diphosphate + 2-(2-Carboxy-4-methylthiazol-5-yl)ethyl phosphate <=> Thiamin monophosphate. 4-Amino-5-hydroxymethyl-2-methylpyrimidine diphosphate + 2-(2-Carboxy-4-methylthiazol-5-yl)ethyl phosphate <=> Thiamin monophosphate + Diphosphate + CO2 (R10712, EC 2.5.1.3). Catalysed by thiamine-phosphate pyrophosphorylase: HICON_09970.
(6) Thiamin monophosphate <=> Thiamin diphosphate. ATP + Thiamin monophosphate <=> ADP + Thiamin diphosphate (R00617, EC 2.7.4.16). Catalysed by thiamine-monophosphate kinase: HICON_17870.

C10-C20 isoprenoid biosynthesis, bacteria (module M00364, partly present)
(1) Dimethylallyl diphosphate + Isopentenyl diphosphate <=> Geranyl diphosphate. Dimethylallyl diphosphate + Isopentenyl diphosphate <=> Diphosphate + Geranyl diphosphate (R01658, EC 2.5.1.1). Catalysed by farnesyl diphosphate synthase: HICON_17350.
(2) Geranyl diphosphate + Isopentenyl diphosphate <=> trans,trans-Farnesyl diphosphate. Geranyl diphosphate + Isopentenyl diphosphate <=> Diphosphate + trans,trans-Farnesyl diphosphate (R02003, EC 2.5.1.10). Catalysed by farnesyl diphosphate synthase: HICON_17350.
(3) trans,trans-Farnesyl diphosphate + Isopentenyl diphosphate <=> Geranylgeranyl diphosphate. Reaction R02061. No gene is listed for this step.

Guanine ribonucleotide degradation, GMP => Urate (module M00959, partly present)
(1) GMP <=> Guanosine. GMP + H2O <=> Guanosine + Orthophosphate (R01227, EC 3.1.3.5). Catalysed by 5'/3'-nucleotidase: HICON_07920; 5'-nucleotidase / UDP-sugar diphosphatase: HICON_12690.
(2) Guanosine <=> Guanine. Guanosine + Orthophosphate <=> Guanine + alpha-D-Ribose 1-phosphate (R02147, EC 2.4.2.1). Catalysed by purine-nucleoside phosphorylase: HICON_09010; purine-nucleoside/S-methyl-5'-thioadenosine phosphorylase / adenosine deaminase: HICON_13000.
(3) Guanine <=> Xanthine. Reaction R01676. No gene is listed for this step.
(4) Xanthine <=> Urate. Reaction R02103 or R02107. No gene is listed for this step.

GDP-DDmanHep biosynthesis, sedoheptulose-7P => GDP-DDmanHep (module M01028, partly present)
(1) Sedoheptulose 7-phosphate <=> D-glycero-alpha-D-manno-Heptose 7-phosphate (R09769, EC 5.3.1.28). Catalysed by D-sedoheptulose 7-phosphate isomerase: HICON_01140.
(2) D-glycero-alpha-D-manno-Heptose 7-phosphate <=> D-glycero-alpha-D-manno-Heptose 1,7-bisphosphate. Reaction R09770. No gene is listed for this step.
(3) D-glycero-alpha-D-manno-Heptose 1,7-bisphosphate <=> D-glycero-alpha-D-manno-Heptose 1-phosphate. D-glycero-alpha-D-manno-Heptose 1,7-bisphosphate + H2O <=> D-glycero-alpha-D-manno-Heptose 1-phosphate + Orthophosphate (R09771, EC 3.1.3.83). Catalysed by D-glycero-D-manno-heptose 1,7-bisphosphate phosphatase: HICON_06750.
(4) D-glycero-alpha-D-manno-Heptose 1-phosphate <=> GDP-D-glycero-alpha-D-manno-heptose. Reaction R09772. No gene is listed for this step.

Further reactions
* 3-Oxopropanoate <=> 3-Hydroxypropanoate. 3-Hydroxypropanoate + NADP+ <=> 3-Oxopropanoate + NADPH + H+ (R09289, EC 1.1.1.-). Catalysed by 3-hydroxy acid dehydrogenase / malonic semialdehyde reductase: HICON_17230.
* 2-Oxoglutarate <=> L-Glutamate. L-Glutamate + NADP+ + H2O <=> 2-Oxoglutarate + Ammonia + NADPH + H+ (R00248, EC 1.4.1.4). Catalysed by glutamate dehydrogenase (NADP+): HICON_12860.
* D-Erythrose 4-phosphate + Glycerone phosphate <=> Sedoheptulose 1,7-bisphosphate. Sedoheptulose 1,7-bisphosphate <=> Glycerone phosphate + D-Erythrose 4-phosphate (R01829, EC 4.1.2.13). Catalysed by fructose-bisphosphate aldolase, class II: HICON_08950.
* 5'-Methylthioadenosine <=> 5-Methylthio-D-ribose. 5'-Methylthioadenosine + H2O <=> Adenine + 5-Methylthio-D-ribose (R01401, EC 3.2.2.9). Catalysed by adenosylhomocysteine nucleosidase: HICON_00810.
* 5'-Methylthioadenosine <=> S-Methyl-5-thio-D-ribose 1-phosphate. 5'-Methylthioadenosine + Orthophosphate <=> Adenine + S-Methyl-5-thio-D-ribose 1-phosphate (R01402, EC 2.4.2.28). Catalysed by purine-nucleoside/S-methyl-5'-thioadenosine phosphorylase / adenosine deaminase: HICON_13000.
* Uroporphyrinogen III <=> Precorrin 2. 2 S-Adenosyl-L-methionine + Uroporphyrinogen III <=> 2 S-Adenosyl-L-homocysteine + Precorrin 2 (R03194, EC 2.1.1.107). Catalysed by uroporphyrin-III C-methyltransferase: HICON_06950.
* L-Glutamate <=> L-Glutamyl-tRNA(Glu). tRNA(Glu) + L-Glutamate + ATP <=> L-Glutamyl-tRNA(Glu) + Diphosphate + AMP (R05578, EC 6.1.1.17). Catalysed by glutamyl-tRNA synthetase: HICON_11990.
* Protoporphyrin <=> Heme. Protoporphyrin + Fe2+ <=> Heme + 2 H+ (R00310, EC 4.98.1.1). Catalysed by protoporphyrin/coproporphyrin ferrochelatase: hemH (HICON_01330).
* 2-Phosphoglycolate <=> Glycolate. 2-Phosphoglycolate + H2O <=> Glycolate + Orthophosphate (R01334, EC 3.1.3.18). Catalysed by phosphoglycolate phosphatase: HICON_08540.
* Glycine <=> Ammonia. Glycine + Tetrahydrofolate + NAD+ <=> 5,10-Methylenetetrahydrofolate + Ammonia + CO2 + NADH + H+ (R01221, EC 1.4.1.27). Catalysed by dihydrolipoyl dehydrogenase: HICON_14660.
* Uridine <=> alpha-D-Ribose 1-phosphate. Uridine + Orthophosphate <=> Uracil + alpha-D-Ribose 1-phosphate (R01876, EC 2.4.2.3). Catalysed by uridine phosphorylase: HICON_11940.
* D-Ribulose 1-phosphate <=> Glycerone phosphate. D-Ribulose 1-phosphate <=> Glycerone phosphate + Glycolaldehyde (R12696, EC 4.1.2.17). Catalysed by L-fuculose-phosphate aldolase: HICON_06870.
* Adenylyl-[sulfur-carrier protein] <=> Thiocarboxy-[sulfur-carrier protein]. [Enzyme]-S-sulfanylcysteine + Adenylyl-[sulfur-carrier protein] + Reduced acceptor <=> AMP + Thiocarboxy-[sulfur-carrier protein] + [Enzyme]-cysteine + Acceptor (R07461, EC 2.8.1.4). Catalysed by tRNA uracil 4-sulfurtransferase: HICON_17340.
* Coproporphyrin III <=> Fe-coproporphyrin III. Fe-coproporphyrin III + 2 H+ <=> Coproporphyrin III + Fe2+ (R11329, EC 4.99.1.9). Catalysed by protoporphyrin/coproporphyrin ferrochelatase: hemH.
* Nicotinate D-ribonucleotide <=> Deamino-NAD+. ATP + Nicotinate D-ribonucleotide <=> Diphosphate + Deamino-NAD+ (R03005, EC 2.7.7.1). Catalysed by HTH-type transcriptional regulator, transcriptional repressor of NAD biosynthesis genes: HICON_06370.
* L-Leucine <=> 4-Methyl-2-oxopentanoate. L-Leucine + 2-Oxoglutarate <=> 4-Methyl-2-oxopentanoate + L-Glutamate (R01090, EC 2.6.1.42). Catalysed by branched-chain amino acid aminotransferase: HICON_01040.
* D-Mannose 6-phosphate <=> D-Mannose 1-phosphate (R01818, EC 5.4.2.8). Catalysed by phosphomannomutase: pgmB (HICON_06570).
